One subsystem of Model Exported from COBRA Toolbox (emilpaulitz/PCM), a genome-scale metabolic model of an organism or community that the file does not name: 20 reactions and 12 genes.

1. CBP synthase, EC 6.3.5.5
   H2O, water + 2 Adenosine 5-triphosphate + Glutamine + Bicarbonate + 3.20635 prot_G00336 + 1.25659 prot_G00877 → 2 Adenosine 5-diphosphate + Orthophosphate + Glutamate + 2 H+, proton + Carbamoyl phosphate  (chloroplast)
   Genes: ATZin9_1G36540 and ATZin9_3G36680

2. ATP:N-acetyl-L-glutamate 5-phosphotransferase (reversible), EC 2.7.2.8
   Adenosine 5-diphosphate + N-Acetyl-L-glutamate 5-phosphate + 0.04492 prot_G00752 → Adenosine 5-triphosphate + H+, proton + N-Acetyl-L-glutamate  (chloroplast)
   Genes: ATZin9_3G52680

3. Gln synthetase, EC 6.3.1.2
   Adenosine 5-triphosphate + Glutamate + Ammonia + 1.55063 prot_G01245 → Adenosine 5-diphosphate + Orthophosphate + Glutamine + H+, proton  (chloroplast)
   Genes: ATZin9_5G35620

4. acetyl-CoA:L-glutamate N-acetyltransferase, EC 2.3.1.1
   [FA0705] CoA 2:0 [Acetyl coenzyme A] + Glutamate + H+, proton + 23.9241 prot_Q84JF4 → N-Acetyl-L-glutamate + Coenzyme A  (chloroplast)
   Genes: At2g22910

5. acetyl-CoA:L-glutamate N-acetyltransferase (reversible), EC 2.3.1.1
   N-Acetyl-L-glutamate + Coenzyme A + 23.9241 prot_Q84JF4 → [FA0705] CoA 2:0 [Acetyl coenzyme A] + Glutamate + H+, proton  (chloroplast)
   Genes: At2g22910

6. acetyl-CoA:L-glutamate N-acetyltransferase, EC 2.3.1.1
   [FA0705] CoA 2:0 [Acetyl coenzyme A] + Glutamate + H+, proton + 17.3483 prot_Q9ZUR7 → N-Acetyl-L-glutamate + Coenzyme A  (chloroplast)
   Genes: At2g37500

7. acetyl-CoA:L-glutamate N-acetyltransferase (reversible), EC 2.3.1.1
   N-Acetyl-L-glutamate + Coenzyme A + 17.3483 prot_Q9ZUR7 → [FA0705] CoA 2:0 [Acetyl coenzyme A] + Glutamate + H+, proton  (chloroplast)
   Genes: At2g37500

8. acetyl-CoA:L-glutamate N-acetyltransferase, EC 2.3.1.1
   [FA0705] CoA 2:0 [Acetyl coenzyme A] + Glutamate + H+, proton + 24.0011 prot_B5X4Z4 → N-Acetyl-L-glutamate + Coenzyme A  (chloroplast)
   Genes: At4g37670

9. acetyl-CoA:L-glutamate N-acetyltransferase (reversible), EC 2.3.1.1
   N-Acetyl-L-glutamate + Coenzyme A + 24.0011 prot_B5X4Z4 → [FA0705] CoA 2:0 [Acetyl coenzyme A] + Glutamate + H+, proton  (chloroplast)
   Genes: At4g37670

10. N2-Acetyl-L-ornithine:L-glutamate N-acetyltransferase, EC 2.3.1.35
   Glutamate + H+, proton + N-Acetylornithine + 0.447453 prot_standard → L-Ornithine + N-Acetyl-L-glutamate  (chloroplast)

11. Carbamoyl-phosphate:L-ornithine carbamoyltransferase, EC 2.1.3.3
   L-Ornithine + Carbamoyl phosphate + 0.0126741 prot_G00208 → Orthophosphate + L-Citrulline  (chloroplast)
   Genes: ATZin9_1G67130

12. Carbamoyl-phosphate:L-ornithine carbamoyltransferase (reversible), EC 2.1.3.3
   Orthophosphate + L-Citrulline + 0.105617 prot_G00208 → L-Ornithine + Carbamoyl phosphate  (chloroplast)
   Genes: ATZin9_1G67130

13. L-Citrulline:L-aspartate ligase (AMP-forming), EC 6.3.4.5
   Adenosine 5-triphosphate + Aspartate + L-Citrulline + 0.723137 prot_G01083 → Adenosine 5-monophosphate + Diphosphate, Pyrophosphate + N-(L-Arginino)succinate  (chloroplast)
   Genes: ATZin9_4G32250

14. 2-(Nomega-L-arginino)succinate arginine-lyase (fumarate-forming), EC 4.3.2.1
   N-(L-Arginino)succinate + 0.00456731 prot_G01407 → L-Arginine + 2 H+, proton + Fumarate  (chloroplast)
   Genes: ATZin9_5G19190

15. 2-(Nomega-L-arginino)succinate arginine-lyase (fumarate-forming) (reversible), EC 4.3.2.1
   L-Arginine + 2 H+, proton + Fumarate + 0.00456731 prot_G01407 → N-(L-Arginino)succinate  (chloroplast)
   Genes: ATZin9_5G19190

16. N2-Acetyl-L-ornithine:2-oxoglutarate aminotransferase, EC 2.6.1.11
   alpha-Ketoglutarate, 2-Oxoglutarate + H+, proton + N-Acetylornithine + 7.26935 prot_G00110 → Glutamate + N-Acetyl-L-glutamate 5-semialdehyde  (chloroplast)
   Genes: ATZin9_1G72180

17. N2-Acetyl-L-ornithine:2-oxoglutarate aminotransferase (reversible), EC 2.6.1.11
   Glutamate + N-Acetyl-L-glutamate 5-semialdehyde + 7.26935 prot_G00110 → alpha-Ketoglutarate, 2-Oxoglutarate + H+, proton + N-Acetylornithine  (chloroplast)
   Genes: ATZin9_1G72180

18. ATP:N-acetyl-L-glutamate 5-phosphotransferase, EC 2.7.2.8
   Adenosine 5-triphosphate + H+, proton + N-Acetyl-L-glutamate + 0.04492 prot_G00752 → Adenosine 5-diphosphate + N-Acetyl-L-glutamate 5-phosphate  (chloroplast)
   Genes: ATZin9_3G52680

19. N-acetyl-L-glutamate-5-semialdehyde:NADP+ 5-oxidoreductase (phosphrylating) (reversible), EC 1.2.1.38
   Nicotinamide adenine dinucleotide phosphate - reduced + N-Acetyl-L-glutamate 5-phosphate + 6.94393 prot_G00601 → Nicotinamide adenine dinucleotide phosphate + Orthophosphate + H+, proton + N-Acetyl-L-glutamate 5-semialdehyde  (chloroplast)
   Genes: ATZin9_2G21060

20. N-acetyl-L-glutamate-5-semialdehyde:NADP+ 5-oxidoreductase (phosphrylating), EC 1.2.1.38
   Nicotinamide adenine dinucleotide phosphate + Orthophosphate + H+, proton + N-Acetyl-L-glutamate 5-semialdehyde + 6.94393 prot_G00601 → Nicotinamide adenine dinucleotide phosphate - reduced + N-Acetyl-L-glutamate 5-phosphate  (chloroplast)
   Genes: ATZin9_2G21060

Subsystem: MetaCyc:L-arginine biosynthesis II (acetyl cycle)